Pathway: Terpenoid backbone biosynthesis - Salmonella enterica subsp. enterica serovar Dublin
KEGG pathway sed00900
Organism: Salmonella enterica subsp. enterica serovar Dublin (Prokaryotes > Bacteria > Enterobacteria > Salmonella)
Projected from a reference pathway through KEGG orthologs, so not all of it need apply to this organism.
Class: Metabolism > Metabolism of terpenoids and polyketides

Terpenoids, also known as isoprenoids, are a large class of natural products consisting of isoprene (C5) units. There are two biosynthetic pathways, the mevalonate pathway and the non-mevalonate pathway or the MEP/DOXP pathway, for the terpenoid building blocks: isopentenyl diphosphate (IPP) and dimethylallyl diphosphate (DMAPP). The action of prenyltransferases then generates higher-order building blocks: geranyl diphosphate (GPP), farsenyl diphosphate (FPP), and geranylgeranyl diphosphate (GGPP), which are the precursors of monoterpenoids (C10), sesquiterpenoids (C15), and diterpenoids (C20), respectively. Condensation of these building blocks gives rise to the precursors of sterols (C30) and carotenoids (C40). The MEP/DOXP pathway is absent in higher animals and fungi, but in green plants the MEP/DOXP and mevalonate pathways co-exist in separate cellular compartments. The MEP/DOXP pathway, operating in the plastids, is responsible for the formation of essential oil monoterpenes and linalyl acetate, some sesquiterpenes, diterpenes, and carotenoids and phytol. The mevalonate pathway, operating in the cytosol, gives rise to triterpenes, sterols, and most sesquiterpenes.

C5 isoprenoid biosynthesis, non-mevalonate pathway (module M00096, complete in this genome):
1. D-Glyceraldehyde 3-phosphate + Pyruvate <=> 1-Deoxy-D-xylulose 5-phosphate. Pyruvate + D-Glyceraldehyde 3-phosphate <=> 1-Deoxy-D-xylulose 5-phosphate + CO2 (R05636, EC 2.2.1.7). Catalysed by 1-deoxy-D-xylulose-5-phosphate synthase: dxs (SeD_A0463).
2. 1-Deoxy-D-xylulose 5-phosphate => 2-C-Methyl-D-erythritol 4-phosphate. 2-C-Methyl-D-erythritol 4-phosphate + NADP+ <=> 1-Deoxy-D-xylulose 5-phosphate + NADPH + H+ (R05688, EC 1.1.1.267). Catalysed by 1-deoxy-D-xylulose-5-phosphate reductoisomerase: dxr (SeD_A0242).
3. 2-C-Methyl-D-erythritol 4-phosphate => 4-(Cytidine 5'-diphospho)-2-C-methyl-D-erythritol. 2-C-Methyl-D-erythritol 4-phosphate + CTP <=> 4-(Cytidine 5'-diphospho)-2-C-methyl-D-erythritol + Diphosphate (R05633, EC 2.7.7.60). Catalysed by 2-C-methyl-D-erythritol 4-phosphate cytidylyltransferase: ispD (SeD_A3240).
4. 4-(Cytidine 5'-diphospho)-2-C-methyl-D-erythritol => 2-Phospho-4-(cytidine 5'-diphospho)-2-C-methyl-D-erythritol. 4-(Cytidine 5'-diphospho)-2-C-methyl-D-erythritol + ATP <=> 2-Phospho-4-(cytidine 5'-diphospho)-2-C-methyl-D-erythritol + ADP (R05634, EC 2.7.1.148). Catalysed by 4-diphosphocytidyl-2-C-methyl-D-erythritol kinase: ispE (SeD_A1543).
5. 2-Phospho-4-(cytidine 5'-diphospho)-2-C-methyl-D-erythritol => 2-C-Methyl-D-erythritol 2,4-cyclodiphosphate. 2-Phospho-4-(cytidine 5'-diphospho)-2-C-methyl-D-erythritol <=> 2-C-Methyl-D-erythritol 2,4-cyclodiphosphate + CMP (R05637, EC 4.6.1.12). Catalysed by 2-C-methyl-D-erythritol 2,4-cyclodiphosphate synthase: ispF (SeD_A3239).
6. 2-C-Methyl-D-erythritol 2,4-cyclodiphosphate => 1-Hydroxy-2-methyl-2-butenyl 4-diphosphate. 2-C-Methyl-D-erythritol 2,4-cyclodiphosphate + 2 Reduced ferredoxin <=> 1-Hydroxy-2-methyl-2-butenyl 4-diphosphate + H2O + 2 Oxidized ferredoxin (R08689, EC 1.17.7.1). Catalysed by (E)-4-hydroxy-3-methylbut-2-enyl-diphosphate synthase: ispG (SeD_A2892). Alternatively: 1-Hydroxy-2-methyl-2-butenyl 4-diphosphate + H2O + Oxidized flavodoxin <=> 2-C-Methyl-D-erythritol 2,4-cyclodiphosphate + Reduced flavodoxin (R10859, EC 1.17.7.3). Catalysed by (E)-4-hydroxy-3-methylbut-2-enyl-diphosphate synthase: ispG.
7. 1-Hydroxy-2-methyl-2-butenyl 4-diphosphate => Isopentenyl diphosphate. 1-Hydroxy-2-methyl-2-butenyl 4-diphosphate + 2 Reduced ferredoxin + 2 H+ <=> Isopentenyl diphosphate + 2 Oxidized ferredoxin + H2O (R05884, EC 1.17.7.4). Catalysed by 4-hydroxy-3-methylbut-2-en-1-yl diphosphate reductase: ispH (SeD_A0053).
8. Isopentenyl diphosphate <=> Dimethylallyl diphosphate (R01123, EC 5.3.3.2). Catalysed by isopentenyl-diphosphate Delta-isomerase: idi (SeD_A3375).

C10-C20 isoprenoid biosynthesis, bacteria (module M00364, complete in this genome):
1. Dimethylallyl diphosphate + Isopentenyl diphosphate => Geranyl diphosphate. Dimethylallyl diphosphate + Isopentenyl diphosphate <=> Diphosphate + Geranyl diphosphate (R01658, EC 2.5.1.1). Catalysed by farnesyl diphosphate synthase: ispA (SeD_A0464).
2. Geranyl diphosphate + Isopentenyl diphosphate => trans,trans-Farnesyl diphosphate. Geranyl diphosphate + Isopentenyl diphosphate <=> Diphosphate + trans,trans-Farnesyl diphosphate (R02003, EC 2.5.1.10). Catalysed by farnesyl diphosphate synthase: ispA.
3. trans,trans-Farnesyl diphosphate + Isopentenyl diphosphate => Geranylgeranyl diphosphate. Reaction R02061. No gene is listed for this step.

Further reactions:
- Acetyl-CoA <=> Acetoacetyl-CoA. 2 Acetyl-CoA <=> CoA + Acetoacetyl-CoA (R00238, EC 2.3.1.9). Catalysed by acetyl-CoA C-acetyltransferase: SeD_A3352.
- trans-Anhydromevalonate 5-phosphate => Isopentenyl phosphate. trans-Anhydromevalonate 5-phosphate <=> Isopentenyl phosphate + CO2 (R12895, EC 4.1.1.126). Catalysed by flavin prenyltransferase: SeD_A2707, kpdB (SeD_A3230).
- 1-Hydroxy-2-methyl-2-butenyl 4-diphosphate => Dimethylallyl diphosphate. Dimethylallyl diphosphate + 2 Oxidized ferredoxin + H2O <=> 1-Hydroxy-2-methyl-2-butenyl 4-diphosphate + 2 Reduced ferredoxin + 2 H+ (R08210, EC 1.17.7.4). Catalysed by 4-hydroxy-3-methylbut-2-en-1-yl diphosphate reductase: ispH.
- trans,trans-Farnesyl diphosphate => di-trans,poly-cis-Undecaprenyl diphosphate. trans,trans-Farnesyl diphosphate + 8 Isopentenyl diphosphate <=> di-trans,poly-cis-Undecaprenyl diphosphate + 8 Diphosphate (R06447, EC 2.5.1.31). Catalysed by undecaprenyl diphosphate synthase: uppS (SeD_A0243).
- trans,trans-Farnesyl diphosphate => all-trans-Octaprenyl diphosphate. trans,trans-Farnesyl diphosphate + 5 Isopentenyl diphosphate <=> all-trans-Octaprenyl diphosphate + 5 Diphosphate (R09248, EC 2.5.1.90). Catalysed by octaprenyl-diphosphate synthase: ispB (SeD_A3664).

Modules complete in this genome:
- C10-C20 isoprenoid biosynthesis, bacteria (M00364)
- C5 isoprenoid biosynthesis, non-mevalonate pathway (M00096)
